GCA_001077535.2 (dienerlab/2026_strain_course), a genome-scale metabolic model of an organism or community that the file does not name: subsystems with one or two reactions (part 1 of 3)

PPI-HYD
1. diphosphate phosphohydrolase, EC 3.6.1.1
   H2O + PPi -> 2 Phosphate + H+  (cytosol)
   Genes: CP011968_1_3422 or CP011968_1_446
2. Triphosphate phosphohydrolase, EC 3.6.1.1
   H2O + Triphosphate -> PPi + Phosphate + H+  (cytosol)
   Genes: CP011968_1_3422 or CP011968_1_446

pyruvate fermentation to acetoin III
1. pyruvate:thiamin diphosphate acetaldehydetransferase (decarboxylating), EC 2.2.1.6
   H+ + Pyruvate + TPP -> CO2 + 2-Hydroxyethyl-ThPP  (cytosol)
   Genes: CP011968_1_1506 and CP011968_1_39 and CP011968_1_40
2. 4-Methyl-2-oxopentanoate decarboxylase, EC 4.1.1.72
   H+ + 4MOP -> CO2 + 3-Methylbutanal  (cytosol)

dipyrromethane cofactor biosynthesis
1. porphobilinogen:(4-[2-carboxyethyl]-3-[carboxymethyl]pyrrol-2-yl)methyltransferase (hydrolysing), EC 2.5.1.61
   H2O + 4 Porphobilinogen -> 4 NH3 + Hydroxymethylbilane  (cytosol)
   Genes: CP011968_1_3339

NA-F0F1ATPSYN
1. ATP phosphohydrolase (protein-secreting), EC 7.1.2.2
   H2O + ATP -> Phosphate + H+ + ADP  (cytosol)
   Genes: CP011968_1_2856 or CP011968_1_3393 or CP011968_1_2414 or CP011968_1_2852 or CP011968_1_3335 or CP011968_1_3454 or CP011968_1_993
2. Na+ F1FO ATP synthase, EC 7.2.2.1
   Phosphate [cytosol] + H+ [cytosol] + ADP [cytosol] + 4 Na+ [extracellular space] -> H2O [cytosol] + ATP [cytosol] + 4 Na+ [cytosol]
   Genes: CP011968_1_2856 or CP011968_1_3393

PI-ABC-TRANS
1. ATP phosphohydrolase (protein-secreting), EC 7.1.2.2
   H2O + ATP -> Phosphate + H+ + ADP  (cytosol)
   Genes: CP011968_1_2856 or CP011968_1_3393 or CP011968_1_2414 or CP011968_1_2852 or CP011968_1_3335 or CP011968_1_3454 or CP011968_1_993
2. phosphate-transporting ATPase, EC 7.3.2.1
   H2O [cytosol] + ATP [cytosol] + Phosphate [extracellular space] -> 2 Phosphate [cytosol] + H+ [cytosol] + ADP [cytosol]
   Genes: CP011968_1_1719 or CP011968_1_3099 or CP011968_1_3189

arsenate detoxification III (mycothiol)
1. ATP phosphohydrolase (protein-secreting), EC 7.1.2.2
   H2O + ATP -> Phosphate + H+ + ADP  (cytosol)
   Genes: CP011968_1_2856 or CP011968_1_3393 or CP011968_1_2414 or CP011968_1_2852 or CP011968_1_3335 or CP011968_1_3454 or CP011968_1_993

arsenate detoxification II
1. ATP phosphohydrolase (protein-secreting), EC 7.1.2.2
   H2O + ATP -> Phosphate + H+ + ADP  (cytosol)
   Genes: CP011968_1_2856 or CP011968_1_3393 or CP011968_1_2414 or CP011968_1_2852 or CP011968_1_3335 or CP011968_1_3454 or CP011968_1_993

molybdenum cofactor biosynthesis
1. ATP phosphohydrolase (protein-secreting), EC 7.1.2.2
   H2O + ATP -> Phosphate + H+ + ADP  (cytosol)
   Genes: CP011968_1_2856 or CP011968_1_3393 or CP011968_1_2414 or CP011968_1_2852 or CP011968_1_3335 or CP011968_1_3454 or CP011968_1_993
2. ATP phosphohydrolase (molybdate-importing), EC 3.6.3.29, 3.A.1.8.-
   H2O [cytosol] + ATP [cytosol] + Molybdate [extracellular space] -> Phosphate [cytosol] + H+ [cytosol] + ADP [cytosol] + Molybdate [cytosol]

roxarsone degradation I
1. ATP phosphohydrolase (protein-secreting), EC 7.1.2.2
   H2O + ATP -> Phosphate + H+ + ADP  (cytosol)
   Genes: CP011968_1_2856 or CP011968_1_3393 or CP011968_1_2414 or CP011968_1_2852 or CP011968_1_3335 or CP011968_1_3454 or CP011968_1_993

arsenate detoxification I
1. ATP phosphohydrolase (protein-secreting), EC 7.1.2.2
   H2O + ATP -> Phosphate + H+ + ADP  (cytosol)
   Genes: CP011968_1_2856 or CP011968_1_3393 or CP011968_1_2414 or CP011968_1_2852 or CP011968_1_3335 or CP011968_1_3454 or CP011968_1_993
2. phosphate-transporting ATPase, EC 7.3.2.1
   H2O [cytosol] + ATP [cytosol] + Phosphate [extracellular space] -> 2 Phosphate [cytosol] + H+ [cytosol] + ADP [cytosol]
   Genes: CP011968_1_1719 or CP011968_1_3099 or CP011968_1_3189

PWY-8421
1. ATP phosphohydrolase (protein-secreting), EC 7.1.2.2
   H2O + ATP -> Phosphate + H+ + ADP  (cytosol)
   Genes: CP011968_1_2856 or CP011968_1_3393 or CP011968_1_2414 or CP011968_1_2852 or CP011968_1_3335 or CP011968_1_3454 or CP011968_1_993

PWY-8422
1. ATP phosphohydrolase (protein-secreting), EC 7.1.2.2
   H2O + ATP -> Phosphate + H+ + ADP  (cytosol)
   Genes: CP011968_1_2856 or CP011968_1_3393 or CP011968_1_2414 or CP011968_1_2852 or CP011968_1_3335 or CP011968_1_3454 or CP011968_1_993

PWY-8423
1. ATP phosphohydrolase (protein-secreting), EC 7.1.2.2
   H2O + ATP -> Phosphate + H+ + ADP  (cytosol)
   Genes: CP011968_1_2856 or CP011968_1_3393 or CP011968_1_2414 or CP011968_1_2852 or CP011968_1_3335 or CP011968_1_3454 or CP011968_1_993

PWY2B4Q-9
1. ATP phosphohydrolase (protein-secreting), EC 7.1.2.2
   H2O + ATP -> Phosphate + H+ + ADP  (cytosol)
   Genes: CP011968_1_2856 or CP011968_1_3393 or CP011968_1_2414 or CP011968_1_2852 or CP011968_1_3335 or CP011968_1_3454 or CP011968_1_993

glutathione-peroxide redox reactions
1. glutathione:NAD+ oxidoreductase, EC 1.8.1.7
   NAD + 2 GSH <-> H+ + NADH + Oxidized glutathione  (cytosol)
   Genes: CP011968_1_2910 or CP011968_1_42 or CP011968_1_774
2. glutathione:NADP+ oxidoreductase, EC 1.8.1.7
   2 GSH + NADP <-> H+ + Oxidized glutathione + NADPH  (cytosol)
   Genes: CP011968_1_2910 or CP011968_1_42 or CP011968_1_774

L-glutamine degradation II
1. L-Glutamate:NADP+ oxidoreductase (transaminating), EC 1.4.1.13
   H+ + NADPH + 2-Oxoglutarate + L-Glutamine -> NADP + 2 L-Glutamate  (cytosol)
   Genes: CP011968_1_1477
2. L-Glutamate:NADP+ oxidoreductase (deaminating), EC 1.4.1.3
   H2O + NADP + L-Glutamate <-> H+ + NH3 + NADPH + 2-Oxoglutarate  (cytosol)
   Genes: (CP011968_1_1477 and CP011968_1_874) or CP011968_1_192

cyanate degradation
1. carbonate hydro-lyase (carbon-dioxide-forming), EC 4.2.1.1
   H+ + H2CO3 <-> H2O + CO2  (cytosol)
   Genes: CP011968_1_2161

H2CO3-ANHYDRASE
1. carbonate hydro-lyase (carbon-dioxide-forming), EC 4.2.1.1
   H+ + H2CO3 <-> H2O + CO2  (cytosol)
   Genes: CP011968_1_2161

CO2 fixation into oxaloacetate (anaplerotic)
1. carbonate hydro-lyase (carbon-dioxide-forming), EC 4.2.1.1
   H+ + H2CO3 <-> H2O + CO2  (cytosol)
   Genes: CP011968_1_2161

NAD biosynthesis III (from nicotinamide)
1. ATP:nicotinamide-nucleotide adenylyltransferase, EC 2.7.7.18
   ATP + Nicotinamide ribonucleotide <-> PPi + NAD  (cytosol)
   Genes: CP011968_1_2482
2. ATP:nicotinamide-nucleotide adenylyltransferase, EC 2.7.7.18
   ATP + Nicotinate ribonucleotide <-> PPi + Deamido-NAD  (cytosol)
   Genes: CP011968_1_2482

NAD salvage pathway IV (from nicotinamide riboside)
1. ATP:nicotinamide-nucleotide adenylyltransferase, EC 2.7.7.18
   ATP + Nicotinamide ribonucleotide <-> PPi + NAD  (cytosol)
   Genes: CP011968_1_2482
2. ATP:nicotinamide-nucleotide adenylyltransferase, EC 2.7.7.18
   ATP + Nicotinate ribonucleotide <-> PPi + Deamido-NAD  (cytosol)
   Genes: CP011968_1_2482

guadinomine B biosynthesis
1. Carbon-dioxide:ammonia ligase (ADP-forming,carbamate-phosphorylating), EC 6.3.4.16
   H2O + CO2 + NH3 + 2 ATP -> Phosphate + 3 H+ + 2 ADP + Carbamoylphosphate  (cytosol)
   Genes: CP011968_1_3516 or CP011968_1_3518

flavin biosynthesis IV (mammalian)
1. ATP:riboflavin 5'-phosphotransferase, EC 2.7.1.26
   Riboflavin + ATP -> H+ + ADP + FMN  (cytosol)
2. ATP:FMN adenylyltransferase, EC 2.7.7.2
   ATP + FMN <-> PPi + FAD  (cytosol)

L-methionine degradation I (to L-homocysteine)
1. ATP:L-methionine S-adenosyltransferase, EC 2.5.1.6
   H2O + ATP + L-Methionine -> PPi + Phosphate + H+ + S-Adenosyl-L-methionine  (cytosol)
   Genes: CP011968_1_139
2. ATP:L-selenomethione S-adenosyltransferase, EC 2.5.1.6
   H2O + ATP + Selenomethionine -> PPi + Phosphate + H+ + Se-Adenosylselenomethionine  (cytosol)
   Genes: CP011968_1_139

S-adenosyl-L-methionine biosynthesis
1. ATP:L-methionine S-adenosyltransferase, EC 2.5.1.6
   H2O + ATP + L-Methionine -> PPi + Phosphate + H+ + S-Adenosyl-L-methionine  (cytosol)
   Genes: CP011968_1_139
2. ATP:L-selenomethione S-adenosyltransferase, EC 2.5.1.6
   H2O + ATP + Selenomethionine -> PPi + Phosphate + H+ + Se-Adenosylselenomethionine  (cytosol)
   Genes: CP011968_1_139

methylglyoxal degradation VII
1. Pyruvaldehyde:NAD+ oxidoreductase, EC 1.2.1.22
   H2O + NAD + 2-Oxopropanal -> 2 H+ + Pyruvate + NADH  (cytosol)
   Genes: CP011968_1_621

L-rhamnose degradation II
1. Pyruvaldehyde:NAD+ oxidoreductase, EC 1.2.1.22
   H2O + NAD + 2-Oxopropanal -> 2 H+ + Pyruvate + NADH  (cytosol)
   Genes: CP011968_1_621
2. (S)-lactaldehyde:NAD+ oxidoreductase, EC 1.2.1.22
   H2O + NAD + L-Lactaldehyde -> 2 H+ + NADH + L-Lactate  (cytosol)
   Genes: CP011968_1_621

L-lactaldehyde degradation (aerobic)
1. Pyruvaldehyde:NAD+ oxidoreductase, EC 1.2.1.22
   H2O + NAD + 2-Oxopropanal -> 2 H+ + Pyruvate + NADH  (cytosol)
   Genes: CP011968_1_621
2. (S)-lactaldehyde:NAD+ oxidoreductase, EC 1.2.1.22
   H2O + NAD + L-Lactaldehyde -> 2 H+ + NADH + L-Lactate  (cytosol)
   Genes: CP011968_1_621

L-malate degradation II
1. (S)-malate:NAD+ oxidoreductase (decarboxylating), EC 1.1.1.38
   NAD + L-Malate -> CO2 + Pyruvate + NADH  (cytosol)
   Genes: CP011968_1_974
2. oxaloacetate carboxy-lyase (pyruvate-forming), EC 1.1.1.40
   H+ + Oxaloacetate -> CO2 + Pyruvate  (cytosol)
   Genes: CP011968_1_24 or CP011968_1_886 or CP011968_1_974

L-serine degradation
1. L-serine ammonia-lyase, EC 4.3.1.19
   L-Serine -> Pyruvate + NH3  (cytosol)
   Genes: CP011968_1_2471
2. 2-iminopropanoate deaminase, EC 3.5.99.10
   H2O + 2-iminiopropanoate -> Pyruvate + NH3  (cytosol)

2-hydroxypenta-2,4-dienoate degradation
1. acetaldehyde:NAD+ oxidoreductase (CoA-acetylating), EC 1.2.1.10
   NAD + CoA + Acetaldehyde <-> H+ + NADH + Acetyl-CoA  (cytosol)
   Genes: CP011968_1_2867 or CP011968_1_447
2. butanal:NAD+ oxidoreductase (CoA-acylating), EC 1.2.1.57
   NAD + CoA + Butanal <-> H+ + NADH + Butyryl-CoA  (cytosol)
   Genes: CP011968_1_2867 or CP011968_1_447

triethylamine degradation
1. acetaldehyde:NAD+ oxidoreductase (CoA-acetylating), EC 1.2.1.10
   NAD + CoA + Acetaldehyde <-> H+ + NADH + Acetyl-CoA  (cytosol)
   Genes: CP011968_1_2867 or CP011968_1_447
2. butanal:NAD+ oxidoreductase (CoA-acylating), EC 1.2.1.57
   NAD + CoA + Butanal <-> H+ + NADH + Butyryl-CoA  (cytosol)
   Genes: CP011968_1_2867 or CP011968_1_447

sulfoacetaldehyde degradation IV
1. acetaldehyde:NAD+ oxidoreductase (CoA-acetylating), EC 1.2.1.10
   NAD + CoA + Acetaldehyde <-> H+ + NADH + Acetyl-CoA  (cytosol)
   Genes: CP011968_1_2867 or CP011968_1_447
2. butanal:NAD+ oxidoreductase (CoA-acylating), EC 1.2.1.57
   NAD + CoA + Butanal <-> H+ + NADH + Butyryl-CoA  (cytosol)
   Genes: CP011968_1_2867 or CP011968_1_447

acetate and ATP formation from acetyl-CoA II
1. Acetate:CoA ligase (ADP-forming), EC 6.2.1.13
   ATP + CoA + Acetate <-> Phosphate + ADP + Acetyl-CoA  (cytosol)
   Genes: CP011968_1_2141
2. Propanoate:CoA ligase (ADP-forming), EC 6.2.1.13
   ATP + CoA + Propionate <-> Phosphate + ADP + Propionyl-CoA  (cytosol)
   Genes: CP011968_1_2141

sulfoacetaldehyde degradation I
1. acetyl-CoA:phosphate acetyltransferase, EC 2.3.1.8
   Phosphate + Acetyl-CoA <-> CoA + Acetylphosphate  (cytosol)
   Genes: CP011968_1_121
2. acetyl-phosphate:sulfite S-acetyltransferase (acyl-phosphate hydrolysing, 2-oxoethyl-forming), EC 2.3.3.15
   Phosphate + Sulfoacetaldehyde -> Acetylphosphate + Sulfite  (cytosol)
   Genes: CP011968_1_1506

sulfolactate degradation II
1. acetyl-CoA:phosphate acetyltransferase, EC 2.3.1.8
   Phosphate + Acetyl-CoA <-> CoA + Acetylphosphate  (cytosol)
   Genes: CP011968_1_121
2. acetyl-phosphate:sulfite S-acetyltransferase (acyl-phosphate hydrolysing, 2-oxoethyl-forming), EC 2.3.3.15
   Phosphate + Sulfoacetaldehyde -> Acetylphosphate + Sulfite  (cytosol)
   Genes: CP011968_1_1506

L-alanine degradation II (to D-lactate)
1. L-Glutamate:NAD+ oxidoreductase (deaminating), EC 1.4.1.2
   H2O + NAD + L-Glutamate <-> H+ + NH3 + NADH + 2-Oxoglutarate  (cytosol)
   Genes: CP011968_1_192
2. (R)-Lactate:NAD+ oxidoreductase, EC 1.1.1.28
   NAD + D-Lactate <-> H+ + Pyruvate + NADH  (cytosol)
   Genes: CP011968_1_474

L-glutamate degradation I
1. L-Glutamate:NAD+ oxidoreductase (deaminating), EC 1.4.1.2
   H2O + NAD + L-Glutamate <-> H+ + NH3 + NADH + 2-Oxoglutarate  (cytosol)
   Genes: CP011968_1_192

L-glutamate biosynthesis II
1. L-Glutamate:NAD+ oxidoreductase (deaminating), EC 1.4.1.2
   H2O + NAD + L-Glutamate <-> H+ + NH3 + NADH + 2-Oxoglutarate  (cytosol)
   Genes: CP011968_1_192
2. L-Glutamate:NADP+ oxidoreductase (deaminating), EC 1.4.1.3
   H2O + NADP + L-Glutamate <-> H+ + NH3 + NADPH + 2-Oxoglutarate  (cytosol)
   Genes: (CP011968_1_1477 and CP011968_1_874) or CP011968_1_192

L-glutamate degradation X
1. L-Glutamate:NAD+ oxidoreductase (deaminating), EC 1.4.1.2
   H2O + NAD + L-Glutamate <-> H+ + NH3 + NADH + 2-Oxoglutarate  (cytosol)
   Genes: CP011968_1_192
2. L-Glutamate:NADP+ oxidoreductase (deaminating), EC 1.4.1.3
   H2O + NADP + L-Glutamate <-> H+ + NH3 + NADPH + 2-Oxoglutarate  (cytosol)
   Genes: (CP011968_1_1477 and CP011968_1_874) or CP011968_1_192

ethene biosynthesis IV (engineered)
1. L-Glutamate:NAD+ oxidoreductase (deaminating), EC 1.4.1.2
   H2O + NAD + L-Glutamate <-> H+ + NH3 + NADH + 2-Oxoglutarate  (cytosol)
   Genes: CP011968_1_192

L-glutamate biosynthesis III
1. L-Glutamate:NADP+ oxidoreductase (deaminating), EC 1.4.1.3
   H2O + NADP + L-Glutamate <-> H+ + NH3 + NADPH + 2-Oxoglutarate  (cytosol)
   Genes: (CP011968_1_1477 and CP011968_1_874) or CP011968_1_192

ammonia assimilation cycle II
1. L-Glutamate:NADP+ oxidoreductase (deaminating), EC 1.4.1.3
   H2O + NADP + L-Glutamate <-> H+ + NH3 + NADPH + 2-Oxoglutarate  (cytosol)
   Genes: (CP011968_1_1477 and CP011968_1_874) or CP011968_1_192

5-oxo-L-proline metabolism
1. 5-oxo-L-proline amidohydrolase (ATP-hydrolysing), EC 3.5.2.9
   2 H2O + ATP + 5-Oxoproline -> Phosphate + H+ + ADP + L-Glutamate  (cytosol)
   Genes: CP011968_1_1320 or CP011968_1_1323

trans-4-hydroxy-L-proline degradation II
1. 2,5-dioxopentanoate:NADP+ 5-oxidoreductase, EC 1.2.1.3
   H2O + NADP + 2,5-Dioxopentanoate <-> 2 H+ + NADPH + 2-Oxoglutarate  (cytosol)
   Genes: CP011968_1_2153 or CP011968_1_2867 or CP011968_1_447 or CP011968_1_621
2. trans-4-Hydroxy-L-proline 2-epimerase, EC 5.1.1.8
   trans-4-Hydroxy-L-proline <-> cis-4-Hydroxy-D-proline  (cytosol)
   Genes: CP011968_1_3165

L-arabinose degradation III
1. 2,5-dioxopentanoate:NADP+ 5-oxidoreductase, EC 1.2.1.3
   H2O + NADP + 2,5-Dioxopentanoate <-> 2 H+ + NADPH + 2-Oxoglutarate  (cytosol)
   Genes: CP011968_1_2153 or CP011968_1_2867 or CP011968_1_447 or CP011968_1_621
2. L-Arabinonate hydro-lyase, EC 4.2.1.25
   L-Arabinonate -> H2O + 2-Dehydro-3-deoxy-L-pentonate  (cytosol)
   Genes: CP011968_1_1951

D-galacturonate degradation II
1. 2,5-dioxopentanoate:NADP+ 5-oxidoreductase, EC 1.2.1.3
   H2O + NADP + 2,5-Dioxopentanoate <-> 2 H+ + NADPH + 2-Oxoglutarate  (cytosol)
   Genes: CP011968_1_2153 or CP011968_1_2867 or CP011968_1_447 or CP011968_1_621

D-galactarate degradation II
1. 2,5-dioxopentanoate:NADP+ 5-oxidoreductase, EC 1.2.1.3
   H2O + NADP + 2,5-Dioxopentanoate <-> 2 H+ + NADPH + 2-Oxoglutarate  (cytosol)
   Genes: CP011968_1_2153 or CP011968_1_2867 or CP011968_1_447 or CP011968_1_621

D-glucarate degradation II
1. 2,5-dioxopentanoate:NADP+ 5-oxidoreductase, EC 1.2.1.3
   H2O + NADP + 2,5-Dioxopentanoate <-> 2 H+ + NADPH + 2-Oxoglutarate  (cytosol)
   Genes: CP011968_1_2153 or CP011968_1_2867 or CP011968_1_447 or CP011968_1_621

D-glucuronate degradation II
1. 2,5-dioxopentanoate:NADP+ 5-oxidoreductase, EC 1.2.1.3
   H2O + NADP + 2,5-Dioxopentanoate <-> 2 H+ + NADPH + 2-Oxoglutarate  (cytosol)
   Genes: CP011968_1_2153 or CP011968_1_2867 or CP011968_1_447 or CP011968_1_621

L-lyxonate degradation
1. 2,5-dioxopentanoate:NADP+ 5-oxidoreductase, EC 1.2.1.3
   H2O + NADP + 2,5-Dioxopentanoate <-> 2 H+ + NADPH + 2-Oxoglutarate  (cytosol)
   Genes: CP011968_1_2153 or CP011968_1_2867 or CP011968_1_447 or CP011968_1_621

D-xylose degradation V
1. 2,5-dioxopentanoate:NADP+ 5-oxidoreductase, EC 1.2.1.3
   H2O + NADP + 2,5-Dioxopentanoate <-> 2 H+ + NADPH + 2-Oxoglutarate  (cytosol)
   Genes: CP011968_1_2153 or CP011968_1_2867 or CP011968_1_447 or CP011968_1_621
2. D-Xylonate hydro-lyase, EC 4.2.1.82
   D-Xylonate -> H2O + 2-Dehydro-3-deoxy-D-xylonate  (cytosol)
   Genes: CP011968_1_1951

FeMo cofactor biosynthesis
1. acetyl-CoA:2-oxoglutarate C-acetyltransferase (thioester-hydrolysing, carboxymethyl forming), EC 2.3.3.14
   H+ + CoA + Homocitrate <-> H2O + 2-Oxoglutarate + Acetyl-CoA  (cytosol)
   Genes: CP011968_1_878

oxalate degradation IV
1. oxalate:oxygen oxidoreductase, EC 1.2.3.4
   2 H+ + O2 + Oxalate -> 2 CO2 + H2O2  (cytosol)
   Genes: CP011968_1_2419 or CP011968_1_3391

ethylene biosynthesis III (microbes)
1. Superoxide:superoxide oxidoreductase, EC 1.15.1.1
   2 H+ + 2 O2- -> H2O2 + O2  (cytosol)
   Genes: CP011968_1_1574

UDP-alpha-D-glucuronate biosynthesis (from UDP-glucose)
1. UDP-glucose:NAD+ 6-oxidoreductase, EC 1.1.1.22
   H2O + 2 NAD + UDP-glucose <-> 3 H+ + 2 NADH + UDPglucuronate  (cytosol)
   Genes: CP011968_1_2732

teichuronic acid biosynthesis (B. subtilis 168)
1. UDP-glucose:NAD+ 6-oxidoreductase, EC 1.1.1.22
   H2O + 2 NAD + UDP-glucose <-> 3 H+ + 2 NADH + UDPglucuronate  (cytosol)
   Genes: CP011968_1_2732
2. UDP-N-acetyl-D-glucosamine 4-epimerase, EC 5.1.3.7
   UDP-N-acetylglucosamine <-> UDP-N-acetyl-D-galactosamine  (cytosol)
   Genes: CP011968_1_2675

type I lipoteichoic acid biosynthesis (S. aureus)
1. UTP:alpha-D-glucose-1-phosphate uridylyltransferase, EC 2.7.7.64, 2.7.7.9
   UTP + Glucose-1-phosphate <-> PPi + UDP-glucose  (cytosol)
   Genes: CP011968_1_2676 or CP011968_1_3413
2. UTP:beta-L-arabinose-1-phosphate uridylyltransferase, EC 2.7.7.64, 2.7.7.9
   UTP + beta-L-Arabinose 1-phosphate <-> PPi + UDP-L-arabinose  (cytosol)
   Genes: CP011968_1_2676 or CP011968_1_3413

glycine biosynthesis III
1. L-Alanine:glyoxylate aminotransferase, EC 2.6.1.44
   Glyoxalate + L-Alanine -> Pyruvate + Glycine  (cytosol)
   Genes: CP011968_1_1042 or CP011968_1_1216 or CP011968_1_1970 or CP011968_1_2102 or CP011968_1_2379 or CP011968_1_2490 or CP011968_1_3593 or CP011968_1_801 or CP011968_1_962

CMP-N-acetylneuraminate biosynthesis II (bacteria)
1. UDP-N-acetyl-D-glucosamine 2-epimerase, EC 5.1.3.14
   H2O + UDP-N-acetylglucosamine -> UDP + N-Acetyl-D-mannosamine  (cytosol)
   Genes: CP011968_1_1002

UDP-N-acetyl-D-galactosamine biosynthesis I
1. UDP-N-acetyl-D-glucosamine 4-epimerase, EC 5.1.3.7
   UDP-N-acetylglucosamine <-> UDP-N-acetyl-D-galactosamine  (cytosol)
   Genes: CP011968_1_2675

6-hydroxymethyl-dihydropterin diphosphate biosynthesis III (Chlamydia)
1. GTP 7,8-8,9-dihydrolase (diphosphate-forming), EC 3.5.4.25
   3 H2O + GTP -> PPi + 3 H+ + Formate + 2,5-Diamino-6-(5'-phosphoribosylamino)-4-pyrimidineone  (cytosol)
   Genes: CP011968_1_1642
2. 2-amino-4-hydroxy-6-(D-erythro-1,2,3-trihydroxypropyl)-7,8-dihydropteridine glycolaldehyde-lyase, EC 4.1.2.25
   Dihydroneopterin -> Glycolaldehyde + 6-hydroxymethyl dihydropterin  (cytosol)

spermidine biosynthesis II
1. ATP:L-aspartate 4-phosphotransferase, EC 2.7.2.4
   ATP + L-Aspartate <-> ADP + 4-Phospho-L-aspartate  (cytosol)
   Genes: CP011968_1_1261 or CP011968_1_1993
2. L-Aspartate-4-semialdehyde:NADP+ oxidoreductase (phosphorylating), EC 1.2.1.11
   Phosphate + NADP + L-Aspartate4-semialdehyde <-> H+ + NADPH + 4-Phospho-L-aspartate  (cytosol)
   Genes: CP011968_1_3152

PWY-6559-2
1. ATP:L-aspartate 4-phosphotransferase, EC 2.7.2.4
   ATP + L-Aspartate <-> ADP + 4-Phospho-L-aspartate  (cytosol)
   Genes: CP011968_1_1261 or CP011968_1_1993
2. L-Aspartate-4-semialdehyde:NADP+ oxidoreductase (phosphorylating), EC 1.2.1.11
   Phosphate + NADP + L-Aspartate4-semialdehyde <-> H+ + NADPH + 4-Phospho-L-aspartate  (cytosol)
   Genes: CP011968_1_3152

grixazone biosynthesis
1. ATP:L-aspartate 4-phosphotransferase, EC 2.7.2.4
   ATP + L-Aspartate <-> ADP + 4-Phospho-L-aspartate  (cytosol)
   Genes: CP011968_1_1261 or CP011968_1_1993
2. L-Aspartate-4-semialdehyde:NADP+ oxidoreductase (phosphorylating), EC 1.2.1.11
   Phosphate + NADP + L-Aspartate4-semialdehyde <-> H+ + NADPH + 4-Phospho-L-aspartate  (cytosol)
   Genes: CP011968_1_3152

L-methionine biosynthesis IV
1. ATP:L-aspartate 4-phosphotransferase, EC 2.7.2.4
   ATP + L-Aspartate <-> ADP + 4-Phospho-L-aspartate  (cytosol)
   Genes: CP011968_1_1261 or CP011968_1_1993
2. L-Aspartate-4-semialdehyde:NADP+ oxidoreductase (phosphorylating), EC 1.2.1.11
   Phosphate + NADP + L-Aspartate4-semialdehyde <-> H+ + NADPH + 4-Phospho-L-aspartate  (cytosol)
   Genes: CP011968_1_3152

cremeomycin biosynthesis
1. ATP:L-aspartate 4-phosphotransferase, EC 2.7.2.4
   ATP + L-Aspartate <-> ADP + 4-Phospho-L-aspartate  (cytosol)
   Genes: CP011968_1_1261 or CP011968_1_1993
2. L-Aspartate-4-semialdehyde:NADP+ oxidoreductase (phosphorylating), EC 1.2.1.11
   Phosphate + NADP + L-Aspartate4-semialdehyde <-> H+ + NADPH + 4-Phospho-L-aspartate  (cytosol)
   Genes: CP011968_1_3152

L-asparagine biosynthesis I
1. L-Aspartate:ammonia ligase (AMP-forming), EC 6.3.5.4
   NH3 + ATP + L-Aspartate -> PPi + 2 H+ + AMP + L-Asparagine  (cytosol)
   Genes: CP011968_1_1575 or CP011968_1_2656 or CP011968_1_471
2. L-aspartate:L-glutamine amido-ligase (AMP-forming), EC 6.3.5.4
   H2O + ATP + L-Glutamine + L-Aspartate -> PPi + 2 H+ + AMP + L-Glutamate + L-Asparagine  (cytosol)
   Genes: CP011968_1_1575 or CP011968_1_471

L-asparagine biosynthesis II
1. L-Aspartate:ammonia ligase (AMP-forming), EC 6.3.5.4
   NH3 + ATP + L-Aspartate -> PPi + 2 H+ + AMP + L-Asparagine  (cytosol)
   Genes: CP011968_1_1575 or CP011968_1_2656 or CP011968_1_471

PWY-8402
1. L-Asparagine amidohydrolase, EC 3.5.1.38, 3.5.1.1
   H2O + L-Asparagine -> NH3 + L-Aspartate  (cytosol)
   Genes: CP011968_1_1492

L-aspartate degradation II (aerobic)
1. L-Aspartate ammonia-lyase, EC 3.5.1.38, 3.5.1.1
   L-Aspartate -> NH3 + Fumarate  (cytosol)
   Genes: CP011968_1_1492

L-aspartate degradation III (anaerobic)
1. L-Aspartate ammonia-lyase, EC 3.5.1.38, 3.5.1.1
   L-Aspartate -> NH3 + Fumarate  (cytosol)
   Genes: CP011968_1_1492

PWY-8419
1. L-Aspartate ammonia-lyase, EC 3.5.1.38, 3.5.1.1
   L-Aspartate -> NH3 + Fumarate  (cytosol)
   Genes: CP011968_1_1492

5,6-dimethylbenzimidazole biosynthesis I (aerobic)
1. ATP:riboflavin 5'-phosphotransferase, EC 2.7.1.26
   Riboflavin + ATP -> H+ + ADP + FMN  (cytosol)

roseoflavin biosynthesis
1. ATP:riboflavin 5'-phosphotransferase, EC 2.7.1.26
   Riboflavin + ATP -> H+ + ADP + FMN  (cytosol)

L-arginine degradation X (arginine monooxygenase pathway)
1. L-Arginine:oxygen 2-oxidoreductase (decarboxylating), EC 1.13.12.1
   O2 + L-Arginine -> H2O + CO2 + 4-Guanidinobutanamide  (cytosol)
   Genes: CP011968_1_3475 or CP011968_1_933

L-arginine degradation IV (arginine decarboxylase/agmatine deiminase pathway)
1. L-arginine carboxy-lyase (agmatine-forming), EC 4.1.1.19
   H+ + L-Arginine -> CO2 + Agmatine  (cytosol)
   Genes: CP011968_1_3475 or CP011968_1_933
2. N-Carbamoylputrescine amidohydrolase, EC 3.5.1.53
   H2O + 2 H+ + N-Carbamoylputrescine -> CO2 + NH3 + Putrescine  (cytosol)
   Genes: CP011968_1_2700

putrescine biosynthesis I
1. L-arginine carboxy-lyase (agmatine-forming), EC 4.1.1.19
   H+ + L-Arginine -> CO2 + Agmatine  (cytosol)
   Genes: CP011968_1_3475 or CP011968_1_933
2. Agmatine amidinohydrolase, EC 3.5.3.11
   H2O + Agmatine -> Urea + Putrescine  (cytosol)
   Genes: CP011968_1_936

putrescine biosynthesis II
1. L-arginine carboxy-lyase (agmatine-forming), EC 4.1.1.19
   H+ + L-Arginine -> CO2 + Agmatine  (cytosol)
   Genes: CP011968_1_3475 or CP011968_1_933
2. N-Carbamoylputrescine amidohydrolase, EC 3.5.1.53
   H2O + 2 H+ + N-Carbamoylputrescine -> CO2 + NH3 + Putrescine  (cytosol)
   Genes: CP011968_1_2700

spermidine biosynthesis III
1. L-arginine carboxy-lyase (agmatine-forming), EC 4.1.1.19
   H+ + L-Arginine -> CO2 + Agmatine  (cytosol)
   Genes: CP011968_1_3475 or CP011968_1_933

arginine dependent acid resistance
1. L-arginine carboxy-lyase (agmatine-forming), EC 4.1.1.19
   H+ + L-Arginine -> CO2 + Agmatine  (cytosol)
   Genes: CP011968_1_3475 or CP011968_1_933

L-arginine degradation III (arginine decarboxylase/agmatinase pathway)
1. L-arginine carboxy-lyase (agmatine-forming), EC 4.1.1.19
   H+ + L-Arginine -> CO2 + Agmatine  (cytosol)
   Genes: CP011968_1_3475 or CP011968_1_933
2. Agmatine amidinohydrolase, EC 3.5.3.11
   H2O + Agmatine -> Urea + Putrescine  (cytosol)
   Genes: CP011968_1_936

D-cycloserine biosynthesis
1. acetyl-CoA:L-serine O-acetyltransferase, EC 2.3.1.30
   Acetyl-CoA + L-Serine -> CoA + O-Acetyl-L-serine  (cytosol)
   Genes: CP011968_1_1535

formaldehyde oxidation IV (thiol-independent)
1. Formaldehyde:NAD+ oxidoreductase, EC 1.2.1.46
   H2O + NAD + Formaldehyde -> 2 H+ + NADH + Formate  (cytosol)
   Genes: CP011968_1_621

L-homophenylalanine biosynthesis
1. L-Phenylalanine:2-oxoglutarate aminotransferase, EC 2.6.1.1, 2.6.1.57, 2.6.1.27
   2-Oxoglutarate + L-Phenylalanine <-> L-Glutamate + Phenylpyruvate  (cytosol)
   Genes: CP011968_1_116 or CP011968_1_2147 or CP011968_1_2472 or CP011968_1_2789

pyruvate fermentation to lactate
1. (S)-Lactate:NAD+ oxidoreductase, EC 1.1.1.27
   NAD + L-Lactate <-> H+ + Pyruvate + NADH  (cytosol)
   Genes: CP011968_1_2109 or CP011968_1_3376
2. 3-Mercaptolactate:NAD+ oxidoreductase, EC 1.1.1.27
   NAD + 3-Mercaptolactate <-> H+ + NADH + Mercaptopyruvate  (cytosol)
   Genes: CP011968_1_2109 or CP011968_1_3376

vancomycin resistance I
1. (R)-Lactate:NAD+ oxidoreductase, EC 1.1.1.28
   NAD + D-Lactate <-> H+ + Pyruvate + NADH  (cytosol)
   Genes: CP011968_1_474
2. D-Ala-D-Ala dipeptidase, EC 3.4.13.22
   H2O + Ala-Ala -> 2 D-Alanine  (cytosol)

PWY-8274
1. (R)-Lactate:NAD+ oxidoreductase, EC 1.1.1.28
   NAD + D-Lactate <-> H+ + Pyruvate + NADH  (cytosol)
   Genes: CP011968_1_474

N-methylpyrrolidone degradation
1. Succinate-semialdehyde:NAD+ oxidoreductase, EC 1.2.1.16
   H2O + NAD + 4-Oxobutanoate -> 2 H+ + NADH + Succinate  (cytosol)
   Genes: CP011968_1_621

4-hydroxyphenylacetate degradation
1. Succinate-semialdehyde:NADP+ oxidoreductase, EC 1.2.1.79
   H2O + NADP + 4-Oxobutanoate -> 2 H+ + NADPH + Succinate  (cytosol)
   Genes: CP011968_1_621
2. 5-carboxymethyl-2-hydroxymuconic-semialdehyde:NAD+ oxidoreductase, EC 1.2.1.60
   H2O + NAD + 5-Carboxymethyl-2-hydroxymuconic semialdehyde <-> 2 H+ + NADH + 5-Carboxymethyl-2-hydroxymuconate  (cytosol)
   Genes: CP011968_1_621

nicotine degradation II (pyrrolidine pathway)
1. Succinate-semialdehyde:NADP+ oxidoreductase, EC 1.2.1.79
   H2O + NADP + 4-Oxobutanoate -> 2 H+ + NADPH + Succinate  (cytosol)
   Genes: CP011968_1_621

jadomycin biosynthesis
1. Acetyl-CoA:carbon-dioxide ligase (ADP-forming), EC 6.4.1.2
   ATP + H2CO3 + Acetyl-CoA -> Phosphate + H+ + ADP + Malonyl-CoA  (cytosol)
   Genes: CP011968_1_1876 or CP011968_1_1878 or CP011968_1_24

glycine biosynthesis IV
1. L-threonine acetaldehyde-lyase (glycine-forming), EC 4.1.2.48, 4.1.2.5
   L-Threonine -> Acetaldehyde + Glycine  (cytosol)
   Genes: CP011968_1_2550
2. L-Allothreonine acetaldehyde-lyase, EC 4.1.2.48, 4.1.2.5
   L-Allothreonine <-> Acetaldehyde + Glycine  (cytosol)
   Genes: CP011968_1_2550

mannitol degradation I
1. D-Mannitol-1-phosphate:NAD+ 5-oxidoreductase, EC 1.1.1.17
   NAD + D-mannitol-1-phosphate <-> H+ + NADH + D-fructose-6-phosphate  (cytosol)
   Genes: CP011968_1_2282
2. D-Mannitol-1-phosphate:NAD+ 5-oxidoreductase, EC 1.1.1.17
   NAD + D-mannitol-1-phosphate <-> H+ + NADH + 6-O-phosphonato-beta-D-fructofuranose  (cytosol)
   Genes: CP011968_1_2282 or CP011968_1_816

urea degradation I
1. Urea:carbon-dioxide ligase (ADP-forming), EC 6.3.4.6
   ATP + H2CO3 + Urea -> Phosphate + H+ + ADP + Allophanate  (cytosol)
   Genes: CP011968_1_1323 or CP011968_1_1878 or CP011968_1_24
2. Urea carboxylase, EC 6.3.4.6
   H2O + CO2 + ATP + Urea -> Phosphate + 2 H+ + ADP + Allophanate  (cytosol)
   Genes: CP011968_1_1323 or CP011968_1_1878 or CP011968_1_24

3-oxoadipate degradation
1. Succinyl-CoA:acetyl-CoA C-acyltransferase, EC 2.3.1.16, 2.3.1.9
   CoA + 3-Oxoadipyl-CoA -> Acetyl-CoA + Succinyl-CoA  (cytosol)
   Genes: CP011968_1_1028 or CP011968_1_2636

4-methylcatechol degradation (ortho cleavage)
1. Succinyl-CoA:acetyl-CoA C-acyltransferase, EC 2.3.1.16, 2.3.1.9
   CoA + 3-Oxoadipyl-CoA -> Acetyl-CoA + Succinyl-CoA  (cytosol)
   Genes: CP011968_1_1028 or CP011968_1_2636

CDP-diacylglycerol biosynthesis I
1. sn-Glycerol-3-phosphate:NAD+ 2-oxidoreductase, EC 1.1.1.94
   H+ + NADH + Glycerone-phosphate -> NAD + Glycerol-3-phosphate  (cytosol)
   Genes: CP011968_1_2591
2. sn-Glycerol-3-phosphate:NADP+ 2-oxidoreductase, EC 1.1.1.94
   H+ + NADPH + Glycerone-phosphate -> NADP + Glycerol-3-phosphate  (cytosol)
   Genes: CP011968_1_2591

CDP-diacylglycerol biosynthesis III
1. sn-Glycerol-3-phosphate:NAD+ 2-oxidoreductase, EC 1.1.1.94
   H+ + NADH + Glycerone-phosphate -> NAD + Glycerol-3-phosphate  (cytosol)
   Genes: CP011968_1_2591
2. sn-Glycerol-3-phosphate:NADP+ 2-oxidoreductase, EC 1.1.1.94
   H+ + NADPH + Glycerone-phosphate -> NADP + Glycerol-3-phosphate  (cytosol)
   Genes: CP011968_1_2591

CDP-diacylglycerol biosynthesis II
1. sn-Glycerol-3-phosphate:NAD+ 2-oxidoreductase, EC 1.1.1.94
   H+ + NADH + Glycerone-phosphate -> NAD + Glycerol-3-phosphate  (cytosol)
   Genes: CP011968_1_2591
2. sn-Glycerol-3-phosphate:NADP+ 2-oxidoreductase, EC 1.1.1.94
   H+ + NADPH + Glycerone-phosphate -> NADP + Glycerol-3-phosphate  (cytosol)
   Genes: CP011968_1_2591